GCA_003086375-draft (mjrimon/Sulfolobus-panGEM): C25,25 CDP-archaeol biosynthesis
Organism: an organism or community that the file does not name
4 reactions and 2 genes.

1. CDP-2,3-di-O-geranylgeranyl-sn-glycerol synthase (rxn10456_c0), EC 2.7.7.67
   CTP + digeranylgeranylglyceryl phosphate => PPi + CDP-2,3-digeranylgeranyl-sn-glycerol  (cytosol)
   Genes: PVU71156.1

2. CTP:2,3-bis-O-(geranylgeranyl)-sn-glycerol-1-phosphatecytidylyltransferase (rxn14345_c0), EC 2.7.7.67
   H+ + CTP + 2,3-Bis-O-(geranylgeranyl)glycerol 1-phosphate <=> PPi + CDP-2,3-bis-O-(geranylgeranyl)-sn-glycerol  (cytosol)
   Genes: PVU71156.1
   KEGG R08966; MetaNetX MNXR112455

3. sn-Glycerol-1-phosphate:NAD 2-oxidoreductase (rxn15545_c0), EC 1.1.1.261
   NAD + DL-Glyceryl 1-phosphate <=> 2 H+ + NADH + Glycerone-phosphate  (cytosol)
   Genes: PVU69815.1

4. sn-Glycerol-1-phosphate:NADP 2-oxidoreductase (rxn15546_c0), EC 1.1.1.261
   NADP + DL-Glyceryl 1-phosphate <=> 2 H+ + NADPH + Glycerone-phosphate  (cytosol)
   Genes: PVU69815.1